GCA_003086375-draft (mjrimon/Sulfolobus-panGEM): (S)-lactate fermentation to propanoate, acetate and hydrogen
Organism: an organism or community that the file does not name
10 reactions and 3 genes.

1. (S)-methylmalonyl-CoA carboxy-lyase (propanoyl-CoA-forming) (rxn00672_c0), EC 7.2.4.3, 4.1.1.41
   H+ + D-methylmalonyl-CoA => CO2 + Propionyl-CoA  (cytosol)
   Genes: PVU70859.1
   KEGG R00923; MetaNetX MNXR101656

2. (S)-malate hydro-lyase (fumarate-forming) (rxn00799_c0), EC 4.2.1.2
   L-Malate <=> H2O + Fumarate  (cytosol)
   Genes: PVU70600.1
   KEGG R01082; MetaNetX MNXR99705

3. fumarate reductase (rxn08527_c0), EC 1.3.5.1
   Fumarate + Menaquinol 8 => Succinate + Menaquinone 8  (cytosol)
   Genes: PVU70843.1

4. fumarate reductase complex (i.e. FRD, involved in anaerobic respiration, repressed in aerobic respiration) (rxn09272_c0), EC 1.3.5.1
   Succinate + Ubiquinone-8 => Fumarate + Ubiquinol-8  (cytosol)
   Genes: PVU70843.1

5. fumarate reductase (rxn08528_c0), EC 1.3.5.1
   Fumarate + 2-Demethylmenaquinol 8 => Succinate + 2-Demethylmenaquinone 8  (cytosol)
   Genes: PVU70843.1

6. Succinic dehydrogenase (rxn09417_c0), EC 1.3.5.1
   Succinate + Ubiquinone-6 => Fumarate + Ubiquinol-6  (cytosol)
   Genes: PVU70843.1

7. succinate dehydrogenase (menaquinol 7:0 proton) (rxn13706_c0), EC 1.3.5.1
   Fumarate [cytosol] + mql7 [extracellular space] <=> Succinate [cytosol] + Menaquinone 7 [extracellular space]
   Genes: PVU70843.1

8. succinate dehydrogenase (methylmenaquinol 7: 0proton) (rxn13707_c0), EC 1.3.5.1
   Fumarate [cytosol] + methymenaquinol 7 [extracellular space] => Succinate [cytosol] + methylmenaquinone 7 [extracellular space]
   Genes: PVU70843.1

9. methylmalonyl-CoA carboxy-lyase (rxn15539_c0), EC 4.1.1.41, 4.1.1.9, 4.1.1.M5
   H+ + L-methylmalonyl-CoA => CO2 + Propionyl-CoA  (cytosol)
   Genes: PVU70859.1

10. S-methylmalonyl-CoA decarboxylase (sodium-transporting) (rxn90096_c0), EC 7.2.4.3, 4.1.1.41
   D-methylmalonyl-CoA [cytosol] + H+ [extracellular space] + Na+ [cytosol] => CO2 [cytosol] + Propionyl-CoA [cytosol] + Na+ [extracellular space]
   Genes: PVU70859.1

Genes: PVU70859.1, PVU70600.1, PVU70843.1